Path2Models BMID000000142459: Phenylpropanoid biosynthesis
Organism: Octadecabacter arcticus 238
3 reactions and 1 gene.
The model assigns no subsystems; reactions are grouped by the KEGG pathway of their KEGG reaction, so a group may be only a fragment of its pathway. Arrows are two-way because the pipeline did not curate directions.

1. Donor:hydrogen-peroxide oxidoreductase, EC 1.11.1.21, 1.11.1.7
   4-hydroxycinnamyl alcohol <-> p-hydroxyphenyl lignin  (intracellular)
   Genes: OA238_c19500

2. Donor:hydrogen-peroxide oxidoreductase, EC 1.11.1.21, 1.11.1.7
   coniferol <-> guaiacyl lignin  (intracellular)
   Genes: OA238_c19500

3. Donor:hydrogen-peroxide oxidoreductase, EC 1.11.1.21, 1.11.1.7
   sinapyl alcohol <-> syringal lignin  (intracellular)
   Genes: OA238_c19500